AGORA2 Enterococcus faecium E2039: Plant polysaccharide degradation
Organism: Enterococcus faecium E2039
7 reactions and 3 genes.

- H2O + Melibiose => D-Galactose + D-glucose in the cytosol. a-galactosidase (melibiose) (EC 3.2.1.22), encoded by OKA_RS18715 or OKA_RS08425.
- H2O + Stachyose <=> D-Galactose + Raffinose in the cytosol. a-galactosidase (stachyose) (EC 3.2.1.22), encoded by OKA_RS18715 or OKA_RS08425.
- H2O + Raffinose => D-Galactose + Sucrose in the cytosol. Raffinose galactohydrolase (EC 3.2.1.22), encoded by OKA_RS08425 or OKA_RS18715.
- H2O + Sucrose => D-Fructose + D-glucose in the cytosol. sucrose hydrolyzing enzyme (EC 3.2.1.26), encoded by OKA_RS12750.
- 2 H2O + Kestose (2 fru, 1 glc inulin-type fructo-oligosaccharide) => 2 D-Fructose + D-glucose in the extracellular space. Beta-2-1 fructan degradation, extracellular (EC 3.2.1.65), no gene assigned.
- 4 H2O + Kestopentaose (4 fru, 1 glc inulin-type fructo-oligosaccharide) => 4 D-Fructose + D-glucose in the extracellular space. Beta-2-1 fructan degradation, extracellular (EC 3.2.1.65), no gene assigned.
- 3 H2O + Kestotetraose (3 fru, 1 glc inulin-type fructo-oligosaccharide) => 3 D-Fructose + D-glucose in the extracellular space. Beta-2-1 fructan degradation, extracellular (EC 3.2.1.65), no gene assigned.

Genes: OKA_RS18715, OKA_RS08425, OKA_RS12750